A KEGG organism pathway
Organism: Burkholderia sp. MS455 (Prokaryotes > Bacteria > Betaproteobacteria > Burkholderia)
Projected from a reference pathway through KEGG orthologs, so not all of it need apply to this organism.
Only part of this genome's gene assignments is listed here.

## Reaction sequence 1
1. Pyruvate => (S)-2-Acetolactate. (S)-2-Acetolactate + CO2 <=> 2 Pyruvate (R00226, EC 2.2.1.6). Catalysed by acetolactate synthase I/III small subunit: ilvN (FPJ27_31755).
2. (S)-2-Acetolactate <=> 3-Hydroxy-3-methyl-2-oxobutanoic acid (R05071, EC 1.1.1.86). Catalysed by ketol-acid reductoisomerase: ilvC (FPJ27_31750).
3. 3-Hydroxy-3-methyl-2-oxobutanoic acid => (R)-2,3-Dihydroxy-3-methylbutanoate. (R)-2,3-Dihydroxy-3-methylbutanoate + NADP+ <=> 3-Hydroxy-3-methyl-2-oxobutanoic acid + NADPH + H+ (R04440, EC 1.1.1.86). Catalysed by ketol-acid reductoisomerase: ilvC.
* Alternative to steps 2-3: (S)-2-Acetolactate => (R)-2,3-Dihydroxy-3-methylbutanoate. (R)-2,3-Dihydroxy-3-methylbutanoate + NADP+ <=> (S)-2-Acetolactate + NADPH + H+ (R04439, EC 1.1.1.86). Catalysed by ketol-acid reductoisomerase: ilvC.
4. (R)-2,3-Dihydroxy-3-methylbutanoate => 3-Methyl-2-oxobutanoic acid. (R)-2,3-Dihydroxy-3-methylbutanoate <=> 3-Methyl-2-oxobutanoic acid + H2O (R04441, EC 4.2.1.9). Catalysed by dihydroxy-acid dehydratase: ilvD (FPJ27_10020), ilvD (FPJ27_32785).
5. 3-Methyl-2-oxobutanoic acid <=> L-Valine. L-Valine + 2-Oxoglutarate <=> 3-Methyl-2-oxobutanoic acid + L-Glutamate (R01214, EC 2.6.1.42). Catalysed by branched-chain amino acid aminotransferase: FPJ27_33685.
6. New starting compound: 2-Oxobutanoate => (S)-2-Aceto-2-hydroxybutanoate. Pyruvate + 2-Oxobutanoate <=> (S)-2-Aceto-2-hydroxybutanoate + CO2 (R08648, EC 2.2.1.6). Catalysed by acetolactate synthase I/III small subunit: ilvN.
7. (S)-2-Aceto-2-hydroxybutanoate <=> (R)-3-Hydroxy-3-methyl-2-oxopentanoate (R05069, EC 1.1.1.86). Catalysed by ketol-acid reductoisomerase: ilvC.
8. (R)-3-Hydroxy-3-methyl-2-oxopentanoate => (R)-2,3-Dihydroxy-3-methylpentanoate. (R)-2,3-Dihydroxy-3-methylpentanoate + NADP+ <=> (R)-3-Hydroxy-3-methyl-2-oxopentanoate + NADPH + H+ (R05068, EC 1.1.1.86). Catalysed by ketol-acid reductoisomerase: ilvC.
9. (R)-2,3-Dihydroxy-3-methylpentanoate => (S)-3-Methyl-2-oxopentanoic acid. (R)-2,3-Dihydroxy-3-methylpentanoate <=> (S)-3-Methyl-2-oxopentanoic acid + H2O (R05070, EC 4.2.1.9). Catalysed by dihydroxy-acid dehydratase: ilvD.
10. (S)-3-Methyl-2-oxopentanoic acid <=> L-Isoleucine. L-Isoleucine + 2-Oxoglutarate <=> (S)-3-Methyl-2-oxopentanoic acid + L-Glutamate (R02199, EC 2.6.1.42). Catalysed by branched-chain amino acid aminotransferase: FPJ27_33685.

## Reaction sequence 2 (genes listed for only part of it)
1. L-Aspartate => 4-Phospho-L-aspartate. Reaction R00480.
2. 4-Phospho-L-aspartate => L-Aspartate 4-semialdehyde. L-Aspartate 4-semialdehyde + Orthophosphate + NADP+ <=> 4-Phospho-L-aspartate + NADPH + H+ (R02291, EC 1.2.1.11). Catalysed by aspartate-semialdehyde dehydrogenase: asd (FPJ27_09090).
3. L-Aspartate 4-semialdehyde => (2S,4S)-4-Hydroxy-2,3,4,5-tetrahydrodipicolinate. Reaction R10147.
4. (2S,4S)-4-Hydroxy-2,3,4,5-tetrahydrodipicolinate => 2,3,4,5-Tetrahydrodipicolinate. 2,3,4,5-Tetrahydrodipicolinate + NAD+ + H2O <=> (2S,4S)-4-Hydroxy-2,3,4,5-tetrahydrodipicolinate + NADH + H+ (R04198, EC 1.17.1.8). Catalysed by 4-hydroxy-tetrahydrodipicolinate reductase: dapB (FPJ27_22765). Alternatively: 2,3,4,5-Tetrahydrodipicolinate + NADP+ + H2O <=> (2S,4S)-4-Hydroxy-2,3,4,5-tetrahydrodipicolinate + NADPH + H+ (R04199, EC 1.17.1.8). Catalysed by 4-hydroxy-tetrahydrodipicolinate reductase: dapB.
5. 2,3,4,5-Tetrahydrodipicolinate => N-Succinyl-2-L-amino-6-oxoheptanedioate. Succinyl-CoA + 2,3,4,5-Tetrahydrodipicolinate + H2O <=> CoA + N-Succinyl-2-L-amino-6-oxoheptanedioate (R04365, EC 2.3.1.117). Catalysed by 2,3,4,5-tetrahydropyridine-2,6-dicarboxylate N-succinyltransferase: dapD (FPJ27_30390).
6. N-Succinyl-2-L-amino-6-oxoheptanedioate => N-Succinyl-LL-2,6-diaminoheptanedioate. N-Succinyl-LL-2,6-diaminoheptanedioate + 2-Oxoglutarate <=> N-Succinyl-2-L-amino-6-oxoheptanedioate + L-Glutamate (R04475, EC 2.6.1.17). Catalysed by acetylornithine/N-succinyldiaminopimelate aminotransferase: FPJ27_32955.
7. N-Succinyl-LL-2,6-diaminoheptanedioate => LL-2,6-Diaminoheptanedioate. N-Succinyl-LL-2,6-diaminoheptanedioate + H2O <=> Succinate + LL-2,6-Diaminoheptanedioate (R02734, EC 3.5.1.18). Catalysed by succinyl-diaminopimelate desuccinylase: dapE (FPJ27_30400).
8. LL-2,6-Diaminoheptanedioate <=> meso-2,6-Diaminoheptanedioate (R02735, EC 5.1.1.7). Catalysed by diaminopimelate epimerase: dapF (FPJ27_19320), dapF (FPJ27_36160).
9. meso-2,6-Diaminoheptanedioate => L-Lysine. meso-2,6-Diaminoheptanedioate <=> L-Lysine + CO2 (R00451, EC 4.1.1.20). Catalysed by diaminopimelate decarboxylase: lysA (FPJ27_14370).

## Reaction sequence 3 (genes listed for only part of it)
1. Phosphoenolpyruvate + D-Erythrose 4-phosphate => 2-Dehydro-3-deoxy-D-arabino-heptonate 7-phosphate. Reaction R01826.
2. 2-Dehydro-3-deoxy-D-arabino-heptonate 7-phosphate => 3-Dehydroquinate. 2-Dehydro-3-deoxy-D-arabino-heptonate 7-phosphate <=> 3-Dehydroquinate + Orthophosphate (R03083, EC 4.2.3.4). Catalysed by 3-dehydroquinate synthase: aroB (FPJ27_21440).
3. 3-Dehydroquinate => 3-Dehydroshikimate. 3-Dehydroquinate <=> 3-Dehydroshikimate + H2O (R03084, EC 4.2.1.10). Catalysed by 3-dehydroquinate dehydratase II: aroQ (FPJ27_09915), aroQ (FPJ27_18050), aroQ (FPJ27_22555).
4. 3-Dehydroshikimate => Shikimate. Reaction R02413.
5. Shikimate => Shikimate 3-phosphate. Reaction R02412.
6. Shikimate 3-phosphate => 5-O-(1-Carboxyvinyl)-3-phosphoshikimate. Phosphoenolpyruvate + Shikimate 3-phosphate <=> Orthophosphate + 5-O-(1-Carboxyvinyl)-3-phosphoshikimate (R03460, EC 2.5.1.19). Catalysed by 3-phosphoshikimate 1-carboxyvinyltransferase: aroA (FPJ27_24745).
7. 5-O-(1-Carboxyvinyl)-3-phosphoshikimate => Chorismate. 5-O-(1-Carboxyvinyl)-3-phosphoshikimate <=> Chorismate + Orthophosphate (R01714, EC 4.2.3.5). Catalysed by chorismate synthase: aroC (FPJ27_27105).

## Reaction sequence 4 (genes listed for only part of it)
1. Glycerone phosphate <=> D-Glyceraldehyde 3-phosphate. Reaction R01015.
2. D-Glyceraldehyde 3-phosphate <=> 3-Phospho-D-glyceroyl phosphate. D-Glyceraldehyde 3-phosphate + Orthophosphate + NAD+ <=> 3-Phospho-D-glyceroyl phosphate + NADH + H+ (R01061, EC 1.2.1.12). Catalysed by glyceraldehyde 3-phosphate dehydrogenase (phosphorylating): gap (FPJ27_22715).
3. 3-Phospho-D-glyceroyl phosphate <=> 3-Phospho-D-glycerate. ATP + 3-Phospho-D-glycerate <=> ADP + 3-Phospho-D-glyceroyl phosphate (R01512, EC 2.7.2.3). Catalysed by phosphoglycerate kinase: FPJ27_33670.
4. 3-Phospho-D-glycerate <=> 2-Phospho-D-glycerate. 2-Phospho-D-glycerate <=> 3-Phospho-D-glycerate (R01518, EC 5.4.2.11). Catalysed by 2,3-bisphosphoglycerate-dependent phosphoglycerate mutase: gpmA (FPJ27_34880).
5. 2-Phospho-D-glycerate <=> Phosphoenolpyruvate. Reaction R00658.
6. Phosphoenolpyruvate => Pyruvate. ATP + Pyruvate <=> ADP + Phosphoenolpyruvate (R00200, EC 2.7.1.40). Catalysed by pyruvate kinase: pyk (FPJ27_33665).

## Reaction sequence 5
1. Oxaloacetate + Acetyl-CoA => Citrate. Citrate + CoA <=> Acetyl-CoA + H2O + Oxaloacetate (R00351, EC 2.3.3.5). Catalysed by 2-methylcitrate synthase: prpC (FPJ27_19055).
2. Citrate => Isocitrate. Citrate <=> cis-Aconitate + H2O (R01325, EC 4.2.1.3). Catalysed by aconitate hydratase 2 / 2-methylisocitrate dehydratase: acnB (FPJ27_13445). Then: Isocitrate <=> cis-Aconitate + H2O (R01900, EC 4.2.1.3). Catalysed by aconitate hydratase 2 / 2-methylisocitrate dehydratase: acnB. Alternatively: Citrate <=> Isocitrate (R01324, EC 4.2.1.3). Catalysed by aconitate hydratase 2 / 2-methylisocitrate dehydratase: acnB.
3. Isocitrate => 2-Oxoglutarate. Isocitrate + NADP+ <=> Oxalosuccinate + NADPH + H+ (R01899, EC 1.1.1.42). Catalysed by isocitrate dehydrogenase: FPJ27_33135. Then: Oxalosuccinate <=> 2-Oxoglutarate + CO2 (R00268, EC 1.1.1.42). Catalysed by isocitrate dehydrogenase: FPJ27_33135. Alternatively: Isocitrate + NADP+ <=> 2-Oxoglutarate + CO2 + NADPH + H+ (R00267, EC 1.1.1.42). Catalysed by isocitrate dehydrogenase: FPJ27_33135.

## Reaction sequence 6
1. Carbamoyl phosphate + L-Ornithine => L-Citrulline. Carbamoyl phosphate + L-Ornithine <=> Orthophosphate + L-Citrulline (R01398, EC 2.1.3.3). Catalysed by ornithine carbamoyltransferase: FPJ27_28730, argF (FPJ27_33295).
2. L-Citrulline + L-Aspartate => N-(L-Arginino)succinate. ATP + L-Citrulline + L-Aspartate <=> AMP + Diphosphate + N-(L-Arginino)succinate (R01954, EC 6.3.4.5). Catalysed by argininosuccinate synthase: argG (FPJ27_07300).
3. N-(L-Arginino)succinate => L-Arginine + Fumarate. N-(L-Arginino)succinate <=> Fumarate + L-Arginine (R01086, EC 4.3.2.1). Catalysed by argininosuccinate lyase: argH (FPJ27_04030), argH (FPJ27_32590).

## Reaction sequence 7 (genes listed for only part of it)
1. Chorismate <=> Prephenate (R01715, EC 5.4.99.5). Catalysed by chorismate mutase / prephenate dehydratase: pheA (FPJ27_24730).
2. Prephenate => Phenylpyruvate. Prephenate <=> Phenylpyruvate + H2O + CO2 (R01373, EC 4.2.1.51). Catalysed by chorismate mutase / prephenate dehydratase: pheA.
3. Phenylpyruvate => L-Phenylalanine. Reaction R00694.

## Reaction sequence 8 (genes listed for only part of it)
1. L-Glutamate => N-Acetyl-L-glutamate. Reaction R00259.
2. N-Acetyl-L-glutamate => N-Acetyl-L-glutamate 5-phosphate. ATP + N-Acetyl-L-glutamate <=> ADP + N-Acetyl-L-glutamate 5-phosphate (R02649, EC 2.7.2.8). Catalysed by acetylglutamate kinase: FPJ27_06535.
3. N-Acetyl-L-glutamate 5-phosphate => N-Acetyl-L-glutamate 5-semialdehyde. N-Acetyl-L-glutamate 5-semialdehyde + Orthophosphate + NADP+ <=> N-Acetyl-L-glutamate 5-phosphate + NADPH + H+ (R03443, EC 1.2.1.38). Catalysed by N-acetyl-gamma-glutamyl-phosphate reductase: argC (FPJ27_04745), argC (FPJ27_20965).
4. N-Acetyl-L-glutamate 5-semialdehyde => N-Acetylornithine. N-Acetylornithine + 2-Oxoglutarate <=> N-Acetyl-L-glutamate 5-semialdehyde + L-Glutamate (R02283, EC 2.6.1.11). Catalysed by acetylornithine/N-succinyldiaminopimelate aminotransferase: FPJ27_32955.
5. N-Acetylornithine + Carbamoyl phosphate => N-Acetyl-L-citrulline. Reaction R07245.
6. N-Acetyl-L-citrulline => L-Citrulline. Reaction R09107.
7. L-Citrulline + L-Aspartate => N-(L-Arginino)succinate. Reaction R01954 (argG), as in step 2 of reaction sequence 6.
8. N-(L-Arginino)succinate => L-Arginine + Fumarate. Reaction R01086 (argH), as in step 3 of reaction sequence 6.

## Reaction sequence 9 (genes listed for only part of it)
1. Pyruvate => (R)-2-Methylmalate. Reaction R07399.
2. (R)-2-Methylmalate => 2-Methylmaleate. (R)-2-Methylmalate <=> 2-Methylmaleate + H2O (R03896, EC 4.2.1.35). Catalysed by 3-isopropylmalate/(R)-2-methylmalate dehydratase large subunit: leuC (FPJ27_09065); 3-isopropylmalate/(R)-2-methylmalate dehydratase small subunit: leuD (FPJ27_09075).
3. 2-Methylmaleate => D-erythro-3-Methylmalate. 2-Methylmaleate + H2O <=> D-erythro-3-Methylmalate (R03898, EC 4.2.1.35). Catalysed by 3-isopropylmalate/(R)-2-methylmalate dehydratase large subunit: leuC; 3-isopropylmalate/(R)-2-methylmalate dehydratase small subunit: leuD.
4. D-erythro-3-Methylmalate => 2-Oxobutanoate. 2-Oxobutanoate + CO2 + NADH + H+ <=> D-erythro-3-Methylmalate + NAD+ (R00994, EC 1.1.1.85). Catalysed by 3-isopropylmalate dehydrogenase: leuB (FPJ27_09080).

## Reaction sequence 10 (genes listed for only part of it)
1. 3-Phospho-D-glycerate <=> 3-Phosphonooxypyruvate. Reaction R01513.
2. 3-Phosphonooxypyruvate <=> O-Phospho-L-serine. O-Phospho-L-serine + 2-Oxoglutarate <=> 3-Phosphonooxypyruvate + L-Glutamate (R04173, EC 2.6.1.52). Catalysed by phosphoserine aminotransferase: serC (FPJ27_24725).
3. O-Phospho-L-serine => L-Serine. O-Phospho-L-serine + H2O <=> L-Serine + Orthophosphate (R00582, EC 3.1.3.3). Catalysed by phosphoserine phosphatase: serB (FPJ27_29100).

## Further reactions
* L-Homocysteine => L-Methionine. 5-Methyltetrahydrofolate + L-Homocysteine <=> Tetrahydrofolate + L-Methionine (R00946, EC 2.1.1.13). Catalysed by 5-methyltetrahydrofolate--homocysteine methyltransferase: metH (FPJ27_35235).
* L-Homocysteine => L-Methionine. 5-Methyltetrahydropteroyltri-L-glutamate + L-Homocysteine <=> Tetrahydropteroyltri-L-glutamate + L-Methionine (R04405, EC 2.1.1.14). Catalysed by 5-methyltetrahydropteroyltriglutamate--homocysteine methyltransferase: metE (FPJ27_17915).
* D-Erythrose 4-phosphate + D-Fructose 6-phosphate <=> Sedoheptulose 7-phosphate + D-Glyceraldehyde 3-phosphate. Sedoheptulose 7-phosphate + D-Glyceraldehyde 3-phosphate <=> D-Erythrose 4-phosphate + D-Fructose 6-phosphate (R08575, EC 2.2.1.2). Catalysed by transaldolase: tal (FPJ27_32120).
* D-Ribulose 5-phosphate <=> D-Ribose 5-phosphate. D-Ribose 5-phosphate <=> D-Ribulose 5-phosphate (R01056, EC 5.3.1.6). Catalysed by ribose 5-phosphate isomerase A: rpiA (FPJ27_27635).
* L-Arogenate => L-Phenylalanine. L-Arogenate <=> L-Phenylalanine + H2O + CO2 (R00691, EC 4.2.1.51). Catalysed by chorismate mutase / prephenate dehydratase: pheA.
* Phosphoribosyl-AMP => 5-(5-Phospho-D-ribosylaminoformimino)-1-(5-phosphoribosyl)-imidazole-4-carboxamide. Phosphoribosyl-AMP + H2O <=> 5-(5-Phospho-D-ribosylaminoformimino)-1-(5-phosphoribosyl)-imidazole-4-carboxamide (R04037, EC 3.5.4.19). Catalysed by phosphoribosyl-AMP cyclohydrolase: hisI (FPJ27_21640).
* N-(5'-Phospho-D-1'-ribulosylformimino)-5-amino-1-(5''-phospho-D-ribosyl)-4-imidazolecarboxamide => D-erythro-1-(Imidazol-4-yl)glycerol 3-phosphate. N-(5'-Phospho-D-1'-ribulosylformimino)-5-amino-1-(5''-phospho-D-ribosyl)-4-imidazolecarboxamide + L-Glutamine <=> D-erythro-1-(Imidazol-4-yl)glycerol 3-phosphate + 1-(5'-Phosphoribosyl)-5-amino-4-imidazolecarboxamide + L-Glutamate (R04558, EC 4.3.2.10). Catalysed by imidazole glycerol-phosphate synthase subunit HisF: hisF (FPJ27_21635); imidazole glycerol-phosphate synthase subunit HisH: hisH (FPJ27_21625).
* alpha-Isopropylmalate => (2R,3S)-3-Isopropylmalate. (2R,3S)-3-Isopropylmalate <=> alpha-Isopropylmalate (R10170, EC 4.2.1.33). Catalysed by 3-isopropylmalate/(R)-2-methylmalate dehydratase large subunit: leuC; 3-isopropylmalate/(R)-2-methylmalate dehydratase small subunit: leuD.
* (2R,3S)-3-Isopropylmalate => 4-Methyl-2-oxopentanoate. (2R,3S)-3-Isopropylmalate + NAD+ <=> 4-Methyl-2-oxopentanoate + CO2 + NADH + H+ (R10052, EC 1.1.1.85). Catalysed by 3-isopropylmalate dehydrogenase: leuB.
* L-Aspartate => L-Alanine. L-Aspartate <=> L-Alanine + CO2 (R00397, EC 4.1.1.12). Catalysed by aspartate 4-decarboxylase: FPJ27_15595.
* L-Aspartate => L-Asparagine. ATP + L-Aspartate + L-Glutamine + H2O <=> AMP + Diphosphate + L-Asparagine + L-Glutamate (R00578, EC 6.3.5.4). Catalysed by asparagine synthase (glutamine-hydrolysing): asnB (FPJ27_14185).
* L-Threonine <=> Glycine. L-Threonine <=> Glycine + Acetaldehyde (R00751, EC 4.1.2.48). Catalysed by threonine aldolase: ltaE (FPJ27_18885).
* Glycine <=> L-Serine. 5,10-Methylenetetrahydrofolate + Glycine + H2O <=> Tetrahydrofolate + L-Serine (R00945, EC 2.1.2.1). Catalysed by glycine hydroxymethyltransferase: FPJ27_23485.
* O-Acetyl-L-serine => S-Sulfo-L-cysteine. O-Acetyl-L-serine + Thiosulfate <=> S-Sulfo-L-cysteine + Acetate (R03132, EC 2.5.1.144). Catalysed by S-sulfo-L-cysteine synthase (O-acetyl-L-serine-dependent): cysM (FPJ27_24795).
* L-Histidinol => L-Histidine. L-Histidinol + 2 NAD+ + H2O <=> L-Histidine + 2 NADH + 2 H+ (R01158, EC 1.1.1.23). Catalysed by histidinol dehydrogenase: hisD (FPJ27_21605).
* L-Leucine <=> 4-Methyl-2-oxopentanoate. L-Leucine + 2-Oxoglutarate <=> 4-Methyl-2-oxopentanoate + L-Glutamate (R01090, EC 2.6.1.42). Catalysed by branched-chain amino acid aminotransferase: FPJ27_33685.

The pathway described above: Biosynthesis of amino acids - Burkholderia sp. MS455
KEGG pathway buv01230
Class: Pathway map

## Modules complete in this genome
* Valine/isoleucine biosynthesis, pyruvate => valine / 2-oxobutanoate => isoleucine (M00019)
* Shikimate pathway, phosphoenolpyruvate + erythrose-4P => chorismate (M00022)
* Phenylalanine biosynthesis, chorismate => phenylpyruvate => phenylalanine (M00024)
* Histidine biosynthesis, PRPP => histidine (M00026)
* Citrate cycle, first carbon oxidation, oxaloacetate => 2-oxoglutarate (M00010)
* Glycolysis, core module involving three-carbon compounds (M00002)
* Pentose phosphate pathway, non-oxidative phase, fructose-6P => ribose-5P (M00007)
* Lysine biosynthesis, succinyl-DAP pathway, aspartate => lysine (M00016)
* Isoleucine biosynthesis, threonine => 2-oxobutanoate => isoleucine (M00570)
* Leucine biosynthesis, 2-oxoisovalerate => 2-oxoisocaproate (M00432)
* Arginine biosynthesis, ornithine => arginine (M00844)
